Vitamin B6 metabolism in Parabacteroides distasonis CL03T12C09
Subsystem of AGORA2 Parabacteroides distasonis CL03T12C09, a genome-scale metabolic model of Parabacteroides distasonis CL03T12C09, version 2.01. It holds 15 reactions and 18 genes.
Reactions are grouped by the subsystem they have in other AGORA2 strains.

1. Erythrose 4-phosphate dehydrogenase (E4PD), EC 1.2.1.72
   D-Erythrose 4-phosphate + H2O + NAD+ <=> 4-Phospho-D-erythronate + 2 H+ + NADH  (cytoplasm)
   Genes: 999416.3.4185.peg

2. Erythronate 4-phosphate (4per) dehydrogenase (PERD), EC 1.1.1.290
   4-Phospho-D-erythronate + NAD+ <=> H+ + NADH + 2-Oxo-3-hydroxy-4-phosphobutanoate  (cytoplasm)
   Genes: 999416.3.2320_4.peg or 999416.3.3606_3.peg or 999416.3.940_4.peg

3. O-Phospho-4-hydroxy-L-threonine:2-oxoglutarate aminotransferase (OHPBAT), EC 2.6.1.52
   L-glutamate + 2-Oxo-3-hydroxy-4-phosphobutanoate <=> 2-Oxoglutarate + O-Phospho-4-hydroxy-L-threonine  (cytoplasm)
   Genes: 999416.3.939.peg

4. 4-Hydroxy-L-threonine synthase (4HTHRS), EC 4.2.3.1
   H2O + O-Phospho-4-hydroxy-L-threonine => 4-Hydroxy-L-threonine + phosphate  (cytoplasm)
   Genes: HMPREF1075_RS20340 or WP_005861776.1

5. 4-Hydroxy-L-threonine decarboxylase (HTHRDC)
   4-Hydroxy-L-threonine + H+ <=> 3-Aminopropane-1,2-diol + CO2  (cytoplasm)
   Genes: WP_005856989.1

6. NAD-dependent threonine 4-phosphate dehydrogenase (PHTHRDH), EC 1.1.1.262
   NAD+ + O-Phospho-4-hydroxy-L-threonine <=> 2-Amino-3-oxo-4-phosphonooxybutyrate + H+ + NADH  (cytoplasm)
   Genes: 999416.3.4037_6.peg

7. 4-hydroxythreonine-4-phosphate dehydrogenase (AMOPBHL), EC 1.1.1.262
   2-Amino-3-oxo-4-phosphonooxybutyrate + H+ => 3-Amino-2-oxopropyl phosphate + CO2  (cytoplasm)
   Genes: HMPREF1075_RS19750

8. pyridoxine 5-phosphate synthase (PDX5PSYN), EC 2.6.99.2
   3-Amino-2-oxopropyl phosphate + 1-deoxy-D-xylulose 5-phosphate => 2 H2O + H+ + Pyridoxine 5-phosphate + phosphate  (cytoplasm)
   Genes: 999416.3.1037.peg

9. Pyridoxine 5-Phosphate Oxidase (PDX5PO), EC 1.4.3.5
   O2 + Pyridoxine 5-phosphate => Hydrogen peroxide + Pyridoxal 5-phosphate  (cytoplasm)
   Genes: 999416.3.321.peg

10. pyridoxine 5-phosphate oxidase (anaerboic (PDX5PO2), EC 1.4.3.5
   NAD+ + Pyridoxine 5-phosphate => H+ + NADH + Pyridoxal 5-phosphate  (cytoplasm)

11. 4-(phosphonooxy)threonine:NAD oxidoreductase (POTOR)
   NAD+ + O-Phospho-4-hydroxy-L-threonine <=> 3-Amino-2-oxopropyl phosphate + CO2 + NADH  (cytoplasm)
   Genes: HMPREF1075_RS19750

12. Pyridoxamine Kinase (PYDAMK), EC 2.7.1.35
   ATP + Pyridoxamine => ADP + H+ + Pyridoxamine 5-phosphate  (cytoplasm)
   Genes: WP_005858177.1 or HMPREF1075_RS11250

13. Pyridoxamine 5-Phosphate Oxidase (PYAM5POr), EC 1.4.3.5
   H2O + O2 + Pyridoxamine 5-phosphate => Hydrogen peroxide + Ammonium + Pyridoxal 5-phosphate  (cytoplasm)
   Genes: WP_005854404.1 or HMPREF1075_RS03755 or HMPREF1075_RS01615

14. Pyridoxal Kinase (PYDXK), EC 2.7.1.35
   ATP + Pyridoxal => ADP + H+ + Pyridoxal 5-phosphate  (cytoplasm)
   Genes: 999416.3.2306_11.peg

15. Pyridoxine Kinase (PYDXNK), EC 2.7.1.35
   ATP + Pyridoxine => ADP + H+ + Pyridoxine 5-phosphate  (cytoplasm)
   Genes: WP_005858177.1 or HMPREF1075_RS11250

Genes: HMPREF1075_RS20340, WP_005861776.1, HMPREF1075_RS19750, 999416.3.4185.peg, WP_005856989.1, 999416.3.939.peg, 999416.3.321.peg, 999416.3.1037.peg, 999416.3.2320_4.peg, 999416.3.3606_3.peg, 999416.3.940_4.peg, 999416.3.4037_6.peg, WP_005854404.1, HMPREF1075_RS03755, HMPREF1075_RS01615, WP_005858177.1, HMPREF1075_RS11250, 999416.3.2306_11.peg